formaldehyde assimilation I (serine pathway) in an organism or community that the file does not name
Subsystem of 380_genome (pavan-kumar-s/community_modelling), a genome-scale metabolic model of an organism or community that the file does not name. It holds 10 reactions and 8 genes.

- NAD + Glycerate <=> H+ + NADH + Hydroxypyruvate in the cytosol. D-Glycerate:NAD+ 2-oxidoreductase (EC 1.1.1.81), encoded by NODE_2_528923_529882 or NODE_8_231432_232358 or NODE_8_67321_66368.
- NADP + Glycerate <=> H+ + NADPH + Hydroxypyruvate in the cytosol. D-Glycerate:NADP+ 2-oxidoreductase (EC 1.1.1.81), encoded by NODE_2_528923_529882 or NODE_8_67321_66368.
- H2O + DPG => Phosphate + 2 H+ + 3-Phosphoglycerate in the cytosol. 2,3-bisphospho-D-glycerate 2-phosphohydrolase (EC 5.4.2.11, 3.1.3.13), no gene assigned.
- 2-Phospho-D-glycerate <=> 3-Phosphoglycerate in the cytosol. 2-Phospho-D-glycerate 2,3-phosphomutase (EC 5.4.2.12), encoded by NODE_7_78598_80127.
- 3-Phospho-D-erythronate <=> H2O + Phosphoenol-4-deoxy-3-tetrulosonate in the cytosol. 3-Phospho-D-erythronate hydro-lyase (EC 4.2.1.11), encoded by NODE_1_18609_17359 or NODE_3_80142_78928.
- ATP + Glycerate => H+ + ADP + 2-Phospho-D-glycerate in the cytosol. ATP:(R)-glycerate 2-phosphotransferase (EC 2.7.1.31), encoded by NODE_5_244760_245884.
- 2-Phospho-D-glycerate <=> H2O + Phosphoenolpyruvate in the cytosol. 2-phospho-D-glycerate hydro-lyase (phosphoenolpyruvate-forming) (EC 4.2.1.11), encoded by NODE_1_18609_17359 or NODE_3_80142_78928.
- H2O + CO2 + Phosphoenolpyruvate => Phosphate + H+ + Oxaloacetate in the cytosol. phosphate:oxaloacetate carboxy-lyase (adding phosphate;phosphoenolpyruvate-forming) (EC 4.1.1.31), no gene assigned.
- H2O + Glycine + 5-10-Methylenetetrahydrofolate <=> L-Serine + Tetrahydrofolate in the cytosol. 5,10-Methylenetetrahydrofolate:glycine hydroxymethyltransferase (EC 2.1.2.1), encoded by NODE_4_51890_53110.
- L-Serine + H4MPT => H2O + Glycine + 5,10-Methylenetetrahydromethanopterin in the cytosol. 5,10-methylenetetrahydromethanopterin:glycine hydroxymethyltransferase (EC 2.1.2.1), encoded by NODE_4_51890_53110. Closed in the default model.